Path2Models BMID000000141093: Arachidonic acid metabolism
Organism: Amycolatopsis mediterranei (strain U-32)
4 reactions and 5 genes.
The model assigns no subsystems; reactions are grouped by the KEGG pathway of their KEGG reaction, so a group may be only a fragment of its pathway. Arrows are two-way because the pipeline did not curate directions.

1. Glutathione: 15-HPETE oxidoreductase, EC 1.11.1.9
   15(S)-HPETE(1-) + 2 glutathione <=> glutathione disulfide(2-) + H2O + 15(S)-HETE(1-)  (intracellular)
   Genes: AMED_1648

2. Glutathione: 5-HPETE oxidoreductase, EC 1.11.1.9
   2 glutathione + 5(S)-HPTE <=> glutathione disulfide(2-) + H2O + 5-hydroxy-6E,8Z,11Z,14Z-icosatetraenoate  (intracellular)
   Genes: AMED_1648

3. (5-Glutamyl)-peptide:amino-acid 5-glutamyltransferase, EC 2.3.2.2
   H(+) + an L-amino acid + leukotriene C4 <=> 5-L-glutamyl amino acid + leukotriene D4  (intracellular)
   Genes: AMED_0106 or AMED_2763 or AMED_5529

4. R05055, EC 2.3.2.-, 2.3.2.2, 3.4.13.19, 3.4.14.6
   H2O + leukotriene D4 <=> leukotriene E4(1-) + glycine  (intracellular)
   Genes: MetaCyc_GCZN_8531_MONOMER